Tryptophan metabolism in Helicobacter pylori Puno120
Subsystem of Path2Models BMID000000142716, a genome-scale metabolic model of Helicobacter pylori Puno120. It holds 3 reactions and 4 genes.
The model assigns no subsystems; reactions are grouped by the KEGG pathway of their KEGG reaction, so a group may be only a fragment of its pathway. Arrows are two-way because the pipeline did not curate directions.

reaction | equation | compartment | EC | gene rule | PMID
Acetyl-CoA:acetyl-CoA C-acetyltransferase | CoA + acetoacetyl-CoA(4-) <=> 2 acetyl-CoA(4-) | intracellular | 2.3.1.16, 2.3.1.9 | HPPN120_03270 | -
R02670 | 2 H(+) + 2 hydrogen peroxide + 2 superoxide + Cinnavalininate <=> 2 3-hydroxyanthranilate + 4 dioxygen | intracellular | 1.11.1.21, 1.11.1.6 | HPPN120_02345 or HPPN120_04325 | -
Indole-3-acetamide amidohydrolase | H2O + indole-3-acetamide <=> NH4(+) + indole-3-acetate | intracellular | 3.5.1.4 | HPPN120_01495 | -